staphylopine biosynthesis in an organism or community that the file does not name
Subsystem of GCA_900447045.1 (dienerlab/2026_strain_course), a genome-scale metabolic model of an organism or community that the file does not name. It holds 5 reactions and 2 genes.

- L-Glutamine ⇌ D-Glutamine in the cytosol. glutamine racemase (EC 5.1.1.10, 5.1.1.1), encoded by UAWH01000005_1_583 or UAWH01000015_1_36. KEGG R00579; MetaNetX MNXR106589.
- L-Serine ⇌ D-Serine in the cytosol. serine racemase (EC 5.1.1.10, 5.1.1.1), encoded by UAWH01000005_1_583 or UAWH01000015_1_36. KEGG R00589; MetaNetX MNXR104348.
- Ornithine ⇌ D-Ornithine in the cytosol. ornithine racemase (EC 5.1.1.10, 5.1.1.1), encoded by UAWH01000005_1_583 or UAWH01000015_1_36. KEGG R00672; MetaNetX MNXR106636.
- L-Cysteine ⇌ D-Cysteine in the cytosol. 2-Amino-3-mercaptopropionic acid racemase (EC 5.1.1.10, 5.1.1.1), encoded by UAWH01000005_1_583 or UAWH01000015_1_36. KEGG R00903; MetaNetX MNXR106740.
- L-Amino acid ⇌ D-Amino acid in the cytosol. amino-acid racemase (EC 5.1.1.10, 5.1.1.1), encoded by UAWH01000005_1_583 or UAWH01000015_1_36. KEGG R01265; MetaNetX MNXR106895.

Genes: UAWH01000005_1_583, UAWH01000015_1_36